Porphyrin and chlorophyll metabolism in Desulfosporosinus acidiphilus SJ4
Subsystem of KBase model GCF_000255115.2, a genome-scale metabolic model of Desulfosporosinus acidiphilus SJ4. It holds 32 reactions and 21 genes.
The model file names no subsystems; reactions are grouped by the subsystem or pathway that their identifiers have in BiGG, VMH, KEGG or MetaCyc, so a group may be only a fragment of its pathway.

1. S-Adenosyl-L-methionine:precorrin-4 C20-methyltransferase (rxn02775_c0), EC 2.1.1.130
   S-Adenosyl-L-methionine + Precorrin 2 ⇌ S-Adenosyl-homocysteine + H+ + Precorrin 3A  (cytosol)
   Genes: DESACI_RS11585

2. cobalt-precorrin-4 methyltransferase (rxn04048_c0), EC 2.1.1.133
   S-Adenosyl-L-methionine + Cobalt-precorrin 4 ⇌ S-Adenosyl-homocysteine + H+ + Cobalt-precorrin 5  (cytosol)
   Genes: DESACI_RS11590

3. S-adenosyl-L-methionine:precorrin-4 C11 methyltransferase (rxn03514_c0), EC 2.1.1.133
   S-Adenosyl-L-methionine + Precorrin 4 ⇌ S-Adenosyl-homocysteine + H+ + Precorrin 5  (cytosol)
   Genes: DESACI_RS11590

4. S-Adenosyl-L-methionine:precorrin-3B C17-methyltransferase (rxn03513_c0), EC 2.1.1.131
   S-Adenosyl-L-methionine + Precorrin 3B ⇌ S-Adenosyl-homocysteine + 2 H+ + Precorrin 4  (cytosol)
   Genes: DESACI_RS11600

5. precorrin-3B C17-methyltransferase (rxn04047_c0), EC 2.1.1.131
   S-Adenosyl-L-methionine + Cobalt-precorrin 3 ⇌ S-Adenosyl-homocysteine + Cobalt-precorrin 4  (cytosol)
   Genes: DESACI_RS11600

6. ATP:cob(I)yrinic acid-a,c-diamide Cobeta-adenosyltransferase (rxn03535_c0), EC 2.5.1.17
   ATP + H+ + Cob(I)yrinate diamide ⇌ Triphosphate + Adenosyl cobyrinate diamide  (cytosol)
   Genes: DESACI_RS13405 and DESACI_RS11635 and DESACI_RS14770

7. ATP:cobinamide Cobeta-adenosyltransferase (rxn05029_c0), EC 2.5.1.17
   ATP + H+ + Cobinamide ⇌ Triphosphate + Adenosyl cobinamide  (cytosol)
   Genes: DESACI_RS13405 and DESACI_RS11635 and DESACI_RS14770

8. Adenosyl cobinamide kinase (rxn03536_c0), EC 2.7.1.156
   ATP + Adenosyl cobinamide ⇌ ADP + H+ + Adenosyl cobinamide phosphate  (cytosol)
   Genes: DESACI_RS10450

9. adenosylcobyric acid:(R)-1-aminopropan-2-yl phosphate ligase (rxn04384_c0), EC 6.3.1.10
   ATP + (R)-1-Aminopropan-2-yl phosphate + Adenosylcobyric acid ⇌ ADP + Phosphate + H+ + Adenosyl cobinamide phosphate  (cytosol)
   Genes: DESACI_RS11625

10. Adenosyl cobinamide phosphate guanyltransferase (rxn03537_c0), EC 2.7.7.62
   GTP + Adenosyl cobinamide phosphate ⇌ PPi + H+ + Adenosylcobinamide-GDP  (cytosol)
   Genes: DESACI_RS10450

11. Adenosylcobalamin 5'-phosphate synthase (rxn03538_c0), EC 2.7.8.26
   alpha-Ribazole + Adenosylcobinamide-GDP ⇌ H+ + GMP + Calomide  (cytosol)
   Genes: DESACI_RS10445

12. rxn04413 (rxn04413_c0), EC 2.7.1.156
   GTP + Adenosyl cobinamide ⇌ GDP + H+ + Adenosyl cobinamide phosphate  (cytosol)
   Genes: DESACI_RS10450

13. adenosylcobyric acid:(R)-1-aminopropan-2-ol ligase (ADP-forming) (rxn05054_c0), EC 6.3.1.10
   ATP + 1-Aminopropan-2-ol + Adenosylcobyric acid ⇌ ADP + Phosphate + H+ + Adenosyl cobinamide  (cytosol)
   Genes: DESACI_RS11625

14. 5-aminolevulinate hydro-lyase (adding 5-aminolevulinate and cyclizing; porphobilinogen-forming) (rxn00029_c0), EC 4.2.1.24
   2 5-Aminolevulinate → 2 H2O + H+ + Porphobilinogen  (cytosol)
   Genes: DESACI_RS09220

15. porphobilinogen:(4-[2-carboxyethyl]-3-[carboxymethyl]pyrrol-2-yl)methyltransferase (hydrolysing) (rxn00060_c0), EC 2.5.1.61, 4.3.1.8
   H2O + 4 Porphobilinogen → 4 NH3 + Hydroxymethylbilane  (cytosol)
   Genes: DESACI_RS09205

16. Hydroxymethylbilane hydro-lyase(cyclizing) (rxn02264_c0), EC 4.2.1.75
   Hydroxymethylbilane ⇌ H2O + UroporphyrinogenIII  (cytosol)
   Genes: DESACI_RS09210

17. Uroporphyrinogen-III carboxy-lyase (rxn02288_c0), EC 4.1.1.37
   4 H+ + UroporphyrinogenIII → 4 CO2 + CoproporphyrinogenIII  (cytosol)

18. Coproporphyrinogen:oxygen oxidoreductase(decarboxylating) (rxn02303_c0), EC 1.3.3.3
   O2 + 2 H+ + CoproporphyrinogenIII ⇌ 2 H2O + 2 CO2 + ProtoporphyrinogenIX  (cytosol)
   Genes: DESACI_RS19155

19. Protoporphyrinogen-IX:oxygen oxidoreductase (rxn02304_c0), EC 1.3.3.4
   3 O2 + 2 ProtoporphyrinogenIX → 6 H2O + 2 Protoporphyrin  (cytosol)

20. protoheme ferro-lyase (protoporphyrin-forming) (rxn00224_c0), EC 4.99.1.1
   Protoporphyrin + Fe2+ → Heme + 2 H+  (cytosol)

21. L-threonine-O-3-phosphate carboxy-lyase (rxn04385_c0), EC 4.1.1.81
   H+ + L-Threonine phosphate → CO2 + (R)-1-Aminopropan-2-yl phosphate  (cytosol)
   Genes: DESACI_RS11645

22. (S)-4-Amino-5-oxopentanoate 4,5-aminomutase (rxn01629_c0), EC 5.4.3.8
   5-Aminolevulinate ⇌ L-Glutamate1-semialdehyde  (cytosol)
   Genes: DESACI_RS09230

23. L-glutamate-semialdehyde: NADP+ oxidoreductase(L-glutamyl-tRNA(Glu)-forming) (rxn06591_c0), EC 1.2.1.70
   NADPH + H+ + L-Glutamyl-tRNA-Glu ⇌ NADP + L-Glutamate1-semialdehyde + tRNA-Glu  (cytosol)
   Genes: DESACI_RS09200

24. L-Glutamate:tRNA(Glu) ligase (AMP-forming) (rxn06937_c0), EC 6.1.1.17, 6.1.1.24
   ATP + L-Glutamate + tRNA-Glu → PPi + AMP + H+ + L-Glutamyl-tRNA-Glu  (cytosol)
   Genes: DESACI_RS02280

25. precorrin-8X methylmutase (rxn04052_c0), EC 5.4.1.2, 5.4.99.60
   2 H+ + Cobalt-precorrin 8 ⇌ Cobyrinate  (cytosol)
   Genes: DESACI_RS11615

26. cob(I)alamin:NAD+ oxidoreductase (rxn00074_c0), EC 1.16.1.4
   NAD + H+ + 2 Cbl ⇌ NADH + 2 Vitamin B12r  (cytosol)
   Genes: DESACI_RS07545

27. Nicotinate-nucleotide:dimethylbenzimidazole phospho-D-ribosyltransferase (rxn02897_c0), EC 2.4.2.21
   Nicotinate ribonucleotide + Dimethylbenzimidazole ⇌ H+ + Niacin + alpha-Ribazole 5'-phosphate  (cytosol)
   Genes: DESACI_RS16260

28. alpha-ribazole 5-phosphate phosphatase (rxn03150_c0), EC 3.1.3.73
   H2O + alpha-Ribazole 5'-phosphate → Phosphate + alpha-Ribazole  (cytosol)

29. Precorrin 8X 11,12-methylmutase (rxn03512_c0), EC 5.4.1.2, 5.4.99.61
   3 H+ + Precorrin 8 ⇌ Hydrogenobyrinate  (cytosol)
   Genes: DESACI_RS11615

30. S-Adenosyl-L-methionine:uroporphyrin-III C-methyltransferase (rxn02774_c0), EC 1.3.1.76
   NAD + Precorrin 2 → NADH + 2 H+ + Sirohydrochlorin  (cytosol)

31. sirohydrochlorin cobalt-lyase (rxn04045_c0), EC 4.99.1.3
   Co2+ + Sirohydrochlorin ⇌ 2 H+ + Cobalt-precorrin 2  (cytosol)
   Genes: DESACI_RS11610

32. S-Adenosyl-L-methionine:uroporphyrin-III C-methyltransferase (rxn02056_c0), EC 4.99.1.4
   Sirohydrochlorin + Fe2+ → 2 H+ + Siroheme  (cytosol)

Genes: DESACI_RS11590, DESACI_RS11625, DESACI_RS11585, DESACI_RS09205, DESACI_RS09210, DESACI_RS13405, DESACI_RS11635, DESACI_RS14770, DESACI_RS02280, DESACI_RS09220, DESACI_RS11645, DESACI_RS10450, DESACI_RS09230, DESACI_RS11615, DESACI_RS07545, DESACI_RS11610, DESACI_RS19155, DESACI_RS10445, DESACI_RS11600, DESACI_RS16260, DESACI_RS09200